Glycine, serine, alanine, and threonine metabolism in Bacteroides graminisolvens DSM 19988 JCM 15093
Subsystem of EMBL GEMs Bacteroides graminisolvens DSM 19988 JCM 15093, a genome-scale metabolic model of Bacteroides graminisolvens DSM 19988 JCM 15093. It holds 3 reactions and 3 genes.
The model file names no subsystems; reactions are grouped by the subsystem or pathway that their identifiers have in BiGG, VMH, KEGG or MetaCyc, so a group may be only a fragment of its pathway.

1. Glycine C acetyltransferase  irreversible (GLYATi), EC 2.3.1.37
   L-2-Amino-3-oxobutanoate + CoA → Acetyl-CoA + Glycine  (cytosol)
   Genes: WP_024996120.1

2. L-allo-Threonine Aldolase (THRA2i), EC 4.1.2.5
   L-Allo-threonine → Acetaldehyde + Glycine  (cytosol)
   Genes: WP_024997237.1 or WP_027318239.1

3. Threonine aldolase (THRAi), EC 4.1.2.5
   L-Threonine → Acetaldehyde + Glycine  (cytosol)
   Genes: WP_024997237.1 or WP_027318239.1

Genes: WP_024996120.1, WP_024997237.1, WP_027318239.1